Limonene and pinene degradation in Streptomyces coelicolor A3(2)
Subsystem of scoGEM, a genome-scale metabolic model of Streptomyces coelicolor A3(2). It holds 2 reactions and 1 gene.
The model file names no subsystems; reactions are grouped by the subsystem or pathway that their identifiers have in BiGG, VMH, KEGG or MetaCyc, so a group may be only a fragment of its pathway.

1. (4R,7R)-4-isopropenyl-7-methyloxepan-2-one hydrolase (4IP7MO2H__R), EC 3.1.1.83
   (4R,7R)-4-isopropenyl-7-methyloxepan-2-one + H2O → (3R,6R)-6-hydroxy-3-isopropenylheptanoate + H+  (cytoplasm)
   Genes: SCO3415
   Rhea 32511; KEGG R06390; MetaNetX MNXR110207, MNXR122793

2. (4S,7R)-4-isopropenyl-7-methyloxepan-2-one hydrolase (4IP7MO2H__S), EC 3.1.1.83
   (4S,7R)-4-isopropenyl-7-methyloxepan-2-one + H2O → (3S,6R)-6-hydroxy-3-isopropenyl-heptanoate + H+  (cytoplasm)
   Genes: SCO3415
   Rhea 32515; KEGG R06392; MetaNetX MNXR110209, MNXR122810